KBase model GCF_001709315.1: Exchange and demand reactions
Organism: Pantoea agglomerans
160 reactions.

Boundary reactions, extracellular space, leaves the system: Gly-Gln; L-Serine; Amylotriose; BET; Gly-Cys; D-Alanine; L-Aspartate; GABA; Cytosine; D-Mannitol; D-mannose-6-phosphate; Ubiquinone-8; L-methionine R-oxide; Sulfoacetate; Deoxyguanosine; hexanesulfonate; Gly-Met; Taurine; Thymidine; Cyanate; Spermidine; Maltohexaose; L-Cysteate; Inosine; gly-asp-L; Vitamin B12; N-Acetyl-D-glucosamine; CELB; Fumarate; D-Glucarate; Deoxycytidine; Gly-Phe; Ornithine; Thyminose; Glycerol-3-phosphate; Isethionate; Thiamin; D-Methionine; Phenylpropanoate; Sorbitol; Hg2+; Sucrose; Maltose; Nitrite; MOPS; Ala-His; Adenosine; Uracil; Ursin; Uridine; Cys-Gly; H2S2O3; L-Malate; L-Glutamine; L-Valine; Ala-Gln; Cd2+; Cbl; L-alanylglycine; D-Galacturonate; Ala-Leu; L-Methionine S-oxide; L-Glutamate; GLUM; L-Histidine; L-Arabinose; Pb; L-Methionine; PAN; Allantoin; Arsenate; CO2; Succinate; Vitamin B12r; L-Arginine; Gly-Tyr; Guanosine; Galactose; ala-L-asp-L; Gly-Leu; methanesulfonate; ala-L-glu-L; L-Lysine; Nitrate; Ferrichrome; gly-glu-L; Cytidine; Deoxyadenosine; met-L-ala-L; Glucuronate; ocdca; D-Mucic acid; L-Tyrosine; Deoxyinosine; Palmitate; L-Tryptophan; Xylose; D-Galactonate; Aminoethanol; L-Leucine; L-Fucose 1-phosphate; Ubiquinol-8; 4-Hydroxy-benzylalcohol; D-Ribose; Arsenite; gly-pro-L; Myristic acid; Glycerol; PPi; Putrescine; TRHL; L-Inositol; L-Proline; 2-keto-3-deoxygluconate; Deoxyuridine; ethanesulfonate; Glycine; Salicin; L-Isoleucine; Dulcose; D-Mannose; L-Phenylalanine; L-Lactate; XAN; 2-Oxoglutarate; Nicotinamide ribonucleotide; HYXN; D-Serine; L-Rhamnose; butanesulfonate; Choline; Formate; ala-L-Thr-L; Fe(III)dicitrate; gly-asn-L; Citrate; D-glucose-6-phosphate; D-Fructose.
Boundary reactions, extracellular space, both ways: Fe2+; Ni2+; Ca2+; O2; H+; Sulfate; Mn2+; Cl-; fe3; K+; Co2+; Phosphate; Cu2+; Zn2+; Mg; D-Glucose; NH3; Na+; H2O.
Boundary reactions, cytosol, leaves the system: Biomass; glycogen(n-1); S-Adenosyl-4-methylthio-2-oxobutanoate.